One subsystem of Lactobacillus paracasei strain DPC4536 (Tjmoutinho/Lactobacillus), a genome-scale metabolic model of Lacticaseibacillus paracasei: 14 reactions and 15 genes.
The model file names no subsystems; reactions are grouped by the subsystem or pathway that their identifiers have in BiGG, VMH, KEGG or MetaCyc, so a group may be only a fragment of its pathway.

1. CDP-3,6-dideoxy-D-glucose 2-epimerase, EC 5.1.3.10
   CDPparatose ⇌ CDPtyvelose  (cytosol)
   Genes: 1597__SBML_DOTsSBML_DOT__peg_._1334

2. N-Acetyl-D-glucosamine 1-phosphate 1,6-phosphomutase, EC 5.4.2.3
   N-Acetyl-D-glucosamine 6-phosphate ⇌ N-Acetyl-D-glucosamine1-phosphate  (cytosol)
   Genes: 1597__SBML_DOTsSBML_DOT__peg_._399

3. UTP:N-acetyl-alpha-D-glucosamine-1-phosphate uridylyltransferase, EC 2.7.7.23
   UTP + N-Acetyl-D-glucosamine1-phosphate ⇌ PPi + UDP-N-acetylglucosamine  (cytosol)
   Genes: (1597__SBML_DOTsSBML_DOT__peg_._2570 and 1597__SBML_DOTsSBML_DOT__peg_._2570) or 1597__SBML_DOTsSBML_DOT__peg_._1307

4. UDP-N-acetyl-D-glucosamine 2-epimerase, EC 3.2.1.183, 5.1.3.14
   H2O + UDP-N-acetylglucosamine → UDP + N-Acetyl-D-mannosamine  (cytosol)
   Genes: 1597__SBML_DOTsSBML_DOT__peg_._1334

5. ATP:N-acyl-D-mannosamine 6-phosphotransferase, EC 2.7.1.60
   ATP + N-Acetyl-D-mannosamine ⇌ ADP + H+ + N-Acetylmannosamine 6-phosphate  (cytosol)
   Genes: 1597__SBML_DOTsSBML_DOT__peg_._2656

6. UDP-N-acetyl-D-glucosamine 4-epimerase, EC 5.1.3.2, 5.1.3.7
   UDP-N-acetylglucosamine ⇌ UDP-N-acetyl-D-galactosamine  (cytosol)
   Genes: 1597__SBML_DOTsSBML_DOT__peg_._1329 or 1597__SBML_DOTsSBML_DOT__peg_._549

7. UDP-N-acetyl-D-glucosamine 2-epimerase, EC 5.1.3.14
   UDP-N-acetylglucosamine ⇌ UDP-N-acetyl-D-mannosamine  (cytosol)
   Genes: 1597__SBML_DOTsSBML_DOT__peg_._1334

8. Phosphoenolpyruvate:UDP-N-acetyl-D-glucosamine 1-carboxyvinyl-transferase, EC 2.5.1.7
   UDP-N-acetylglucosamine + Phosphoenolpyruvate ⇌ Phosphate + UDP-N-acetylglucosamine enolpyruvate  (cytosol)
   Genes: 1597__SBML_DOTsSBML_DOT__peg_._2557

9. UDP-N-acetylmuramate:NADP+ oxidoreductase, EC 1.1.1.158, 1.3.1.98
   NADP + UDP-MurNAc ⇌ NADPH + H+ + UDP-N-acetylglucosamine enolpyruvate  (cytosol)
   Genes: 1597__SBML_DOTsSBML_DOT__peg_._916

10. N-Acetyl-D-glucosamine-6-phosphate amidohydrolase, EC 3.5.1.25
   H2O + N-Acetyl-D-glucosamine 6-phosphate ⇌ Acetate + D-Glucosamine phosphate  (cytosol)
   Genes: 1597__SBML_DOTsSBML_DOT__peg_._2000 or 1597__SBML_DOTsSBML_DOT__peg_._417

11. D-glucosamine-6-phosphate aminohydrolase (ketol isomerizing), EC 3.5.99.6
   H2O + D-Glucosamine phosphate → NH3 + D-fructose-6-phosphate  (cytosol)
   Genes: 1597__SBML_DOTsSBML_DOT__peg_._2910

12. D-Glucosamine 1-phosphate 1,6-phosphomutase, EC 5.4.2.10
   D-Glucosamine1-phosphate ⇌ D-Glucosamine phosphate  (cytosol)
   Genes: 1597__SBML_DOTsSBML_DOT__peg_._859 or 1597__SBML_DOTsSBML_DOT__peg_._932

13. Acetyl-CoA:D-glucosamine-1-phosphate N-acetyltransferase, EC 2.3.1.157
   Acetyl-CoA + D-Glucosamine1-phosphate → CoA + H+ + N-Acetyl-D-glucosamine1-phosphate  (cytosol)
   Genes: 1597__SBML_DOTsSBML_DOT__peg_._2570 and 1597__SBML_DOTsSBML_DOT__peg_._2570

14. ATP:D-galacturonate 1-phosphotransferase, EC 2.7.1.44
   ATP + D-Galacturonate ⇌ ADP + H+ + D-Galacturonate 1-phosphate  (cytosol)
   Genes: 1597__SBML_DOTsSBML_DOT__peg_._1858

Subsystem: Amino sugar and nucleotide sugar metabolism